Selenoamino acid metabolism in Salmonella enterica subsp enterica serovar Montevideo str 4441 H
Subsystem of AGORA2 Salmonella enterica subsp enterica serovar Montevideo str 4441 H, a genome-scale metabolic model of Salmonella enterica subsp enterica serovar Montevideo str 4441 H, version 2.01. It holds 3 reactions and 5 genes.

1. Se-Adenosylselenohomocysteine Hydrolase (SEAHCYSHYD), EC 3.3.1.1
   H2O + Se-Adenosylselenohomocysteine → Adenosine + Selenohomocysteine  (cytosol)
   Genes: WP_001007171.1
   MetaNetX MNXR4794

2. Selenophosphate Synthase (SELNPS), EC 2.7.9.3
   ATP + H2O + Selenide → AMP + phosphate + Selenophosphate  (cytosol)
   Genes: SEEM41H_RS16165 or (WP_000434523.1 or WP_000205251.1)
   MetaNetX MNXR84186

3. selenocysteine synthase (SELCYSS), EC 2.9.1.1
   Selenophosphate + L-Seryl-tRNA(Sec) → H+ + phosphate + L-Selenocysteinyl-tRNA(Sec)  (cytosol)
   Genes: WP_000933985.1

Genes: WP_001007171.1, WP_000933985.1, SEEM41H_RS16165, WP_000434523.1, WP_000205251.1